Cysteine and methionine metabolism in Streptococcus sp. FDAARGOS_520
Subsystem of 2420308.3 (emmamglass/Bacterial_Pathogens_GENRE_Database), a genome-scale metabolic model of Streptococcus sp. FDAARGOS_520. It holds 19 reactions and 26 genes.
The model file names no subsystems; reactions are grouped by the subsystem or pathway that their identifiers have in BiGG, VMH, KEGG or MetaCyc, so a group may be only a fragment of its pathway.
Identifiers like sag:SAG0205 are KEGG genes, often of other species, which seem to stand in for this genome's matching genes.

1. Serine Acetyltransferase, EC 2.3.1.30
   Acetyl-CoA + L-Serine <-> CoA + O-Acetyl-L-serine  (cytosol)
   Genes: sag:SAG0205 or mpl:Mpal_1220 or agi:FSB73_22100

2. Cysteine Synthase, EC 2.5.1.47, 2.5.1.65
   H2S + O-Acetyl-L-serine -> Acetate + L-Cysteine  (cytosol)
   Genes: sag:SAG0334

3. L-Cysteine Hydrogen-Sulfide-Lyase (Deaminating; Pyruvate-Forming), EC 4.1.99.1, 4.4.1.1, 4.4.1.28
   H2O + L-Cysteine -> H2S + NH3 + Pyruvate + H+  (cytosol)
   Genes: fia:NA23_01565 or sag:SAG1587

4. L-Cystine L-Cysteine-Lyase (Deaminating), EC 4.4.1.1, 4.4.1.8
   L-Cystine + H2O <-> Thiocysteine + NH3 + Pyruvate  (cytosol)
   Genes: fia:NA23_01565 or sag:SAG1587

5. 3-Mercaptopyruvate:cyanide sulfurtransferase, EC 2.8.1.2
   Sulfite + Mercaptopyruvate <-> Pyruvate + H2S2O3  (cytosol)
   Genes: fgu:SD28_01075

6. O-Acetyl-L-Homoserine:Hydrogen Sulfide S-(3-Amino-3-Carboxypropyl)Transferase, EC 2.5.1.49, 4.2.99.10
   O-Acetyl-L-homoserine + H2S -> Acetate + Homocysteine  (cytosol)
   Genes: mbry:B1812_01580 or tpi:TREPR_0229

7. 5-Methyltetrahydropteroyltriglutamate---Homocysteine S-Methyltransferase, EC 2.1.1.14
   Homocysteine + 5-Methyltetrahydropteroyltri-L-glutamate -> Tetrahydropteroyltri-L-glutamate + L-Methionine  (cytosol)
   Genes: sag:SAG2049

8. L-methionine:oxidized-thioredoxin S-oxidoreductase, EC 1.8.4.13, 1.8.4.14
   L-Methionine + H2O + trdox <-> L-Methionine S-oxide + trdrd  (cytosol)
   Genes: sag:SAG0827

9. 2-keto-4-methylthiobutyrate transamination, EC 2.6.1.5, 2.6.1.57
   4-methylthio 2-oxobutyrate + L-Glutamate <-> 2-Oxoglutarate + L-Methionine  (cytosol)
   Genes: mdv:C5Q96_00430

10. 5-Methyltetrahydrofolate:L-homocysteine S-methyltransferase, EC 2.1.1.13
   5-Methyltetrahydrofolate + Homocysteine <-> L-Methionine + Tetrahydrofolate  (cytosol)
   Genes: sagr:SAIL_20510 or daa:AKL17_2636

11. Methionine Adenosyltransferase, EC 2.5.1.6
   H2O + ATP + L-Methionine -> Phosphate + PPi + S-Adenosyl-L-methionine + H+  (cytosol)
   Genes: sag:SAG0831

12. DNA (cytosine-5-)-methyltransferase, EC 2.1.1.37
   DNA cytosine + S-Adenosyl-L-methionine <-> DNA 5-methylcytosine + S-Adenosyl-homocysteine + H+  (cytosol)
   Genes: dsw:QR90_05065 or sgt:SGGB_0303 or stra:ATM98_00255

13. S-Adenosyl-L-homocysteine homocysteinylribohydrolase, EC 3.2.2.9
   H2O + S-Adenosyl-homocysteine <-> S-Ribosylhomocysteine + Adenine  (cytosol)
   Genes: sag:SAG1535 or bfm:BP422_16595

14. 5'-methylthioadenosine nucleosidase, EC 3.2.2.16, 3.2.2.9
   5-Methylthioadenosine + H2O <-> 5-Methylthio-D-ribose + Adenine  (cytosol)
   Genes: sag:SAG1535 or bfm:BP422_16595

15. S-(5-deoxy-D-ribos-5-yl)-L-homocysteine homocysteine-lyase[(4S)-4,5-dihydroxypentan-2,3-dione-forming], EC 4.4.1.21
   S-Ribosylhomocysteine -> N-(3-Oxododecanoyl)homoserine lactone + Homocysteine  (cytosol)
   Genes: sag:SAG0305

16. S-Adenosyl-L-methionine:L-homocysteine S-methyltransferase, EC 2.1.1.10
   S-Adenosyl-L-methionine + Homocysteine -> S-Adenosyl-homocysteine + L-Methionine + H+  (cytosol)
   Genes: sagt:GBSCOH1_1166

17. 3-Mercaptolactate:NAD+ oxidoreductase, EC 1.1.1.27
   3-Mercaptolactate + NAD <-> Mercaptopyruvate + NADH + H+  (cytosol)
   Genes: sag:SAG0128 or sag:SAG0959

18. Beta-cystathionase, EC 4.4.1.8
   (2R)-2-azaniumyl-4-{[(2R)-2-azaniumyl-2-carboxylatoethyl]sulfanyl}butanoate + H2O -> NH3 + Pyruvate + Homocysteine  (cytosol)
   Genes: fia:NA23_01565 or sag:SAG1587

19. L-Serine hydro-lyase (deaminating), EC 4.3.1.17
   L-Serine <-> Dehydroalanine + H2O  (cytosol)
   Genes: sag:SAG2145 or sag:SAG2146